One subsystem of 1491.662 (emmamglass/PATHGENN), a genome-scale metabolic model of Clostridium botulinum: 4 reactions and 3 genes.
The model file names no subsystems; reactions are grouped by the subsystem or pathway that their identifiers have in BiGG, VMH, KEGG or MetaCyc, so a group may be only a fragment of its pathway.
Gene identifiers with a prefix, such as arf:AR1Y2_2785, appear to be sequence matches in KEGG and can belong to other species.

1. D-Chiro-Inositol:Nad+ Oxidoreductase, EC 1.1.1.18, 1.1.1.369
   (+)-chiro-inositol + NAD <=> (2R,3R,4S,5S,6R)-2,3,4,5,6-pentahydroxycyclohexanone + NADH + H+  (cytosol)
   Genes: arf:AR1Y2_2785

2. scyllo-inositol:NADP+ oxidoreductase, EC 1.1.1.-, 1.1.1.371
   scyllo-Inositol + NADP <=> NADPH + H+ + 2-Inosose  (cytosol)
   Genes: cbi:CLJ_B2208

3. 1D-myo-Inositol 1-phosphate phosphohydrolase, EC 3.1.3.25
   Inositol 1-phosphate + H2O => Phosphate + L-Inositol  (cytosol)
   Genes: top:TOPB45_0628

4. 1D-myo-Inositol 4-phosphate phosphohydrolase, EC 3.1.3.25
   Inositol 4-phosphate + H2O => Phosphate + L-Inositol  (cytosol)
   Genes: top:TOPB45_0628

Genes: arf:AR1Y2_2785, cbi:CLJ_B2208, top:TOPB45_0628

Subsystem: Inositol phosphate metabolism